One subsystem of Model Exported from COBRA Toolbox (emilpaulitz/PCM), a genome-scale metabolic model of an organism or community that the file does not name: 4 reactions and 2 genes.

1. L-Aspartate:2-oxoglutarate aminotransferase, EC 2.6.1.1
   alpha-Ketoglutarate, 2-Oxoglutarate + Aspartate → Glutamate + Oxaloacetate  (chloroplast)
   Genes: ATAre_6_2G21880

2. L-Aspartate:2-oxoglutarate aminotransferase (reversible), EC 2.6.1.1
   Glutamate + Oxaloacetate → alpha-Ketoglutarate, 2-Oxoglutarate + Aspartate  (chloroplast)
   Genes: ATAre_6_2G21880

3. L-Aspartate:2-oxoglutarate aminotransferase, EC 2.6.1.1
   alpha-Ketoglutarate, 2-Oxoglutarate + Aspartate → Glutamate + Oxaloacetate  (chloroplast)
   Genes: ATAre_6_4G38950

4. L-Aspartate:2-oxoglutarate aminotransferase (reversible), EC 2.6.1.1
   Glutamate + Oxaloacetate → alpha-Ketoglutarate, 2-Oxoglutarate + Aspartate  (chloroplast)
   Genes: ATAre_6_4G38950

Genes: ATAre_6_2G21880, ATAre_6_4G38950

Subsystem: MetaCyc:L-aspartate biosynthesis